One subsystem of Cytophaga_hutchinsonii_ATCC_33406_SEED_model (yw595/SEED), a genome-scale metabolic model of Cytophaga hutchinsonii ATCC 33406: 3 reactions and 5 genes.

reaction | equation | compartment | EC | gene rule | PMID
S-aminomethyldihydrolipoylprotein:(6S)-tetrahydrofolate | Tetrahydrofolate + S-Aminomethyldihydrolipoylprotein → NH3 + 5-10-Methylenetetrahydrofolate + Dihydrolipolprotein | cytosol | 2.1.2.10 | peg.2708 and peg.30 | -
dihydrolipoylprotein:NAD+ oxidoreductase | NAD + Dihydrolipolprotein ⇌ NADH + H+ + Lipoylprotein | cytosol | 1.8.1.4 | (peg.1044) or (peg.30) or (peg.30 and peg.976) or (peg.3301) | -
glycine:lipoylprotein oxidoreductase (decarboxylating and | Glycine + H+ + Lipoylprotein → CO2 + S-Aminomethyldihydrolipoylprotein | cytosol | 1.4.4.2 | peg.976 | -

Subsystem: Glycine cleavage system